GEM-MIT1002_RAST_SEED_model (C-CoMP-STC/GEM-mit1002): Retinol metabolism
Organism: Alteromonas macleodii
4 reactions and 6 genes.
The model file names no subsystems; reactions are grouped by the subsystem or pathway that their identifiers have in BiGG, VMH, KEGG or MetaCyc, so a group may be only a fragment of its pathway.

- Palmitoyl-CoA + Retinol -> CoA + Retinol palmitate in the cytosol_0. Palmitoyl-CoA:retinol O-acyltransferase (EC 2.3.1.76), encoded by MIT1002_01474.
- Retinol + Acyl-CoA -> CoA + H+ + Retinyl ester in the cytosol_0. Acyl-CoA:retinol O-acyltransferase (EC 2.3.1.76), encoded by MIT1002_01474.
- NAD + Retinol <-> NADH + H+ + Retinal in the cytosol_0. Retinol:NAD+ oxidoreductase (EC 1.1.1.1, 1.1.1.105), encoded by MIT1002_00636 or MIT1002_02315 or MIT1002_00371 or MIT1002_03255 or MIT1002_01447.
- Palmitoyl-CoA + 11-cis-Retinol -> CoA + 11-cis-Retinyl palmitate in the cytosol_0. Palmitoyl-CoA:retinol O-acyltransferase (EC 2.3.1.76), encoded by MIT1002_01474.